modelSCE_BGL (edkerk/pcSecYeastSpecies): Reactions with no subsystem (part 13 of 132)
Organism: Saccharomyces cerevisiae S288C
21256 reactions and 874 genes.

2405. YJL091C GPI G6 ERAD misfold sec Kar2p complex (YJL091C_misfold_ERAD_sec_Kar2p_complex)
   12 H2O + 12 ATP + YJL091C_GPI_G6 => 12 H+ + 12 phosphate + 12 ADP + YJL091C_GPI_G6_misf  (endoplasmic reticulum)

2406. YJL091C GPI G6 ERAD2B (YJL091C_ERAD2B)
   YJL091C_GPI_G6_misf => YJL091C_GPI_G6_misf_G1  (endoplasmic reticulum)

2407. YJL091C_GPI_G6_ER no real function3 (YJL091C_ERAD3B)
   YJL091C_GPI_G6_misf_G1 => YJL091C_GPI_G6_misf_G2  (endoplasmic reticulum)

2408. YJL091C_GPI_G6_ER no real function4 (YJL091C_ERAD4B)
   YJL091C_GPI_G6_misf_G2 => YJL091C_GPI_G6_misf_G3  (endoplasmic reticulum)

2409. YJL091C GPI G6 GPImisfoldII (YJL091C_ERAD5A)
   H2O + YJL091C_GPI_G6_misf_G3 => 6-O-2-O-alpha-D-mannosyl-(1-2)-{alpha-D-mannosyl-2-O-((2-aminoethyl)phosphoryl)-(1-2)-alpha-D-mannosyl-(1-6)-2-O-((2-aminoethyl)phosphoryl)-alpha-D-mannosyl-(1-4)-alpha-D-glucosaminyl}-O-inositol-P-ceramide C (C26) + YJL091C_GPI_G6_misf_G4  (endoplasmic reticulum)

2410. YJR013W_GPI_GPI transfer using sugar and lipid dispatched from misfolded GPI protein_GPIR_complex (YJR013W_GPIRIB_sec_GPIR_complex)
   6-O-2-O-alpha-D-mannosyl-(1-2)-{alpha-D-mannosyl-2-O-((2-aminoethyl)phosphoryl)-(1-2)-alpha-D-mannosyl-(1-6)-2-O-((2-aminoethyl)phosphoryl)-alpha-D-mannosyl-(1-4)-alpha-D-glucosaminyl}-O-inositol-P-ceramide C (C26) + YJR013W => H2O + YJR013W_GPI_G6  (endoplasmic reticulum)

2411. YJR013W GPI G6 ERAD misfold sec Kar2p complex (YJR013W_misfold_ERAD_sec_Kar2p_complex)
   10 H2O + 10 ATP + YJR013W_GPI_G6 => 10 H+ + 10 phosphate + 10 ADP + YJR013W_GPI_G6_misf  (endoplasmic reticulum)

2412. YJR013W GPI G6 ERAD2B (YJR013W_ERAD2B)
   YJR013W_GPI_G6_misf => YJR013W_GPI_G6_misf_G1  (endoplasmic reticulum)

2413. YJR013W_GPI_G6_ER no real function3 (YJR013W_ERAD3B)
   YJR013W_GPI_G6_misf_G1 => YJR013W_GPI_G6_misf_G2  (endoplasmic reticulum)

2414. YJR013W_GPI_G6_ER no real function4 (YJR013W_ERAD4B)
   YJR013W_GPI_G6_misf_G2 => YJR013W_GPI_G6_misf_G3  (endoplasmic reticulum)

2415. YJR013W GPI G6 GPImisfoldII (YJR013W_ERAD5A)
   H2O + YJR013W_GPI_G6_misf_G3 => 6-O-2-O-alpha-D-mannosyl-(1-2)-{alpha-D-mannosyl-2-O-((2-aminoethyl)phosphoryl)-(1-2)-alpha-D-mannosyl-(1-6)-2-O-((2-aminoethyl)phosphoryl)-alpha-D-mannosyl-(1-4)-alpha-D-glucosaminyl}-O-inositol-P-ceramide C (C26) + YJR013W_GPI_G6_misf_G4  (endoplasmic reticulum)

2416. YKL165C_GPI_GPI transfer using sugar and lipid dispatched from misfolded GPI protein_GPIR_complex (YKL165C_GPIRIB_sec_GPIR_complex)
   6-O-2-O-alpha-D-mannosyl-(1-2)-{alpha-D-mannosyl-2-O-((2-aminoethyl)phosphoryl)-(1-2)-alpha-D-mannosyl-(1-6)-2-O-((2-aminoethyl)phosphoryl)-alpha-D-mannosyl-(1-4)-alpha-D-glucosaminyl}-O-inositol-P-ceramide C (C26) + YKL165C => H2O + YKL165C_GPI_G6  (endoplasmic reticulum)

2417. YKL165C_GPI_G6_ERNG_NG_OSTC_complex ER N-glycosylation (YKL165C_ERNG_NG_sec_OSTC_complex)
   6 Glucose(3)Mannose(9)GlucoseNAc(2)-PP-dolichol + YKL165C_GPI_G6 => 6 dolichyl phosphate + YKL165C_GPI_G6_G3M9  (endoplasmic reticulum)

2418. YKL165C_GPI_G6_ERNG_FLI_NG_Cwh41p_complex ER Glycan trimming I (YKL165C_ERNG_FLI_NG_sec_Cwh41p_complex)
   6 H2O + YKL165C_GPI_G6_G3M9 => 6 D-glucose + YKL165C_GPI_G6_G2M9  (endoplasmic reticulum)

2419. YKL165C_GPI_G6_ERNG_FLII_NG_Rot2p_complex ER Glycan trimming II (YKL165C_ERNG_FLII_NG_sec_Rot2p_complex)
   6 H2O + YKL165C_GPI_G6_G2M9 => 6 D-glucose + YKL165C_GPI_G6_G1M9  (endoplasmic reticulum)

2420. YKL165C_GPI_G6_ERNG_FLIII_NG_Rot2p_complex ER Glycan trimming III (YKL165C_ERNG_FLIII_NG_sec_Rot2p_complex)
   6 H2O + YKL165C_GPI_G6_G1M9 => 6 D-glucose + YKL165C_GPI_G6_M9  (endoplasmic reticulum)

2421. YKL165C_GPI_G6_ERNG_FLIV_NG_Mns1p_complex ER demanosylation I (YKL165C_ERNG_FLIV_NG_sec_Mns1p_complex)
   6 H2O + YKL165C_GPI_G6_M9 => 6 D-mannose + YKL165C_GPI_G6_M8  (endoplasmic reticulum)

2422. YKL165C_GPI_G6_M8_COPII_GPI_ERGL1C_sec_Sec12p_Sar1p_Sec23p_Sec24p_Emp24p_Erp1p_Erp2p_Erv25p_Bos1p_Bet1p_complex Pre budding complex forming for GPI-anchored proteins (YKL165C_COPII_GPI_ERGL1C_sec_Sec12p_Sar1p_Sec23p_Sec24p_Emp24p_Erp1p_Erp2p_Erv25p_Bos1p_Bet1p_complex)
   H2O + GTP + YKL165C_GPI_G6_M8 => H+ + phosphate + GDP + YKL165C_GPI_G6_M8_GPI_G1_COP  (endoplasmic reticulum)

2423. YKL165C GPI G6 M9 ERAD misfold sec Kar2p complex (YKL165C_misfold_ERAD_sec_Kar2p_complex)
   23 H2O + 23 ATP + YKL165C_GPI_G6_M9 => 23 H+ + 23 phosphate + 23 ADP + YKL165C_GPI_G6_M9_misf  (endoplasmic reticulum)

2424. YKL165C GPI G6 M9 ERAD2B (YKL165C_ERAD2B)
   YKL165C_GPI_G6_M9_misf => YKL165C_GPI_G6_M9_misf_G1  (endoplasmic reticulum)

2425. YKL165C_GPI_G6_M9_ER demanosylation_s_ERAD3A_sec_Mns1p_complex (YKL165C_ERAD3A_sec_Mns1p_complex)
   6 H2O + YKL165C_GPI_G6_M9_misf_G1 => 6 D-mannose + YKL165C_GPI_G6_M9_misf_G2  (endoplasmic reticulum)

2426. YKL165C_GPI_G6_M9_ERNG_FL_NG_Htm1p_Pdi1P complex ER demanosylation (YKL165C_ERAD4A_sec_Mnl1p_Pdi1p_complex)
   6 H2O + YKL165C_GPI_G6_M9_misf_G2 => 6 D-mannose + YKL165C_GPI_G6_M9_misf_G3  (endoplasmic reticulum)

2427. YKL165C GPI G6 M9 GPImisfoldII (YKL165C_ERAD5A)
   H2O + YKL165C_GPI_G6_M9_misf_G3 => 6-O-2-O-alpha-D-mannosyl-(1-2)-{alpha-D-mannosyl-2-O-((2-aminoethyl)phosphoryl)-(1-2)-alpha-D-mannosyl-(1-6)-2-O-((2-aminoethyl)phosphoryl)-alpha-D-mannosyl-(1-4)-alpha-D-glucosaminyl}-O-inositol-P-ceramide C (C26) + YKL165C_GPI_G6_M9_misf_G4  (endoplasmic reticulum)

2428. YLL031C_GPI_GPI transfer using sugar and lipid dispatched from misfolded GPI protein_GPIR_complex (YLL031C_GPIRIB_sec_GPIR_complex)
   6-O-2-O-alpha-D-mannosyl-(1-2)-{alpha-D-mannosyl-2-O-((2-aminoethyl)phosphoryl)-(1-2)-alpha-D-mannosyl-(1-6)-2-O-((2-aminoethyl)phosphoryl)-alpha-D-mannosyl-(1-4)-alpha-D-glucosaminyl}-O-inositol-P-ceramide C (C26) + YLL031C => H2O + YLL031C_GPI_G6  (endoplasmic reticulum)

2429. YLL031C_GPI_G6_ERNG_NG_OSTC_complex ER N-glycosylation (YLL031C_ERNG_NG_sec_OSTC_complex)
   10 Glucose(3)Mannose(9)GlucoseNAc(2)-PP-dolichol + YLL031C_GPI_G6 => 10 dolichyl phosphate + YLL031C_GPI_G6_G3M9  (endoplasmic reticulum)

2430. YLL031C_GPI_G6_ERNG_FLI_NG_Cwh41p_complex ER Glycan trimming I (YLL031C_ERNG_FLI_NG_sec_Cwh41p_complex)
   10 H2O + YLL031C_GPI_G6_G3M9 => 10 D-glucose + YLL031C_GPI_G6_G2M9  (endoplasmic reticulum)

2431. YLL031C_GPI_G6_ERNG_FLII_NG_Rot2p_complex ER Glycan trimming II (YLL031C_ERNG_FLII_NG_sec_Rot2p_complex)
   10 H2O + YLL031C_GPI_G6_G2M9 => 10 D-glucose + YLL031C_GPI_G6_G1M9  (endoplasmic reticulum)

2432. YLL031C_GPI_G6_ERNG_FLIII_NG_Rot2p_complex ER Glycan trimming III (YLL031C_ERNG_FLIII_NG_sec_Rot2p_complex)
   10 H2O + YLL031C_GPI_G6_G1M9 => 10 D-glucose + YLL031C_GPI_G6_M9  (endoplasmic reticulum)

2433. YLL031C_GPI_G6_ERNG_FLIV_NG_Mns1p_complex ER demanosylation I (YLL031C_ERNG_FLIV_NG_sec_Mns1p_complex)
   10 H2O + YLL031C_GPI_G6_M9 => 10 D-mannose + YLL031C_GPI_G6_M8  (endoplasmic reticulum)

2434. YLL031C_GPI_G6_M8_COPII_GPI_ERGL1C_sec_Sec12p_Sar1p_Sec23p_Sec24p_Emp24p_Erp1p_Erp2p_Erv25p_Bos1p_Bet1p_complex Pre budding complex forming for GPI-anchored proteins (YLL031C_COPII_GPI_ERGL1C_sec_Sec12p_Sar1p_Sec23p_Sec24p_Emp24p_Erp1p_Erp2p_Erv25p_Bos1p_Bet1p_complex)
   H2O + GTP + YLL031C_GPI_G6_M8 => H+ + phosphate + GDP + YLL031C_GPI_G6_M8_GPI_G1_COP  (endoplasmic reticulum)

2435. YLL031C GPI G6 M9 ERAD misfold sec Kar2p complex (YLL031C_misfold_ERAD_sec_Kar2p_complex)
   25 H2O + 25 ATP + YLL031C_GPI_G6_M9 => 25 H+ + 25 phosphate + 25 ADP + YLL031C_GPI_G6_M9_misf  (endoplasmic reticulum)

2436. YLL031C GPI G6 M9 ERAD2B (YLL031C_ERAD2B)
   YLL031C_GPI_G6_M9_misf => YLL031C_GPI_G6_M9_misf_G1  (endoplasmic reticulum)

2437. YLL031C_GPI_G6_M9_ER demanosylation_s_ERAD3A_sec_Mns1p_complex (YLL031C_ERAD3A_sec_Mns1p_complex)
   10 H2O + YLL031C_GPI_G6_M9_misf_G1 => 10 D-mannose + YLL031C_GPI_G6_M9_misf_G2  (endoplasmic reticulum)

2438. YLL031C_GPI_G6_M9_ERNG_FL_NG_Htm1p_Pdi1P complex ER demanosylation (YLL031C_ERAD4A_sec_Mnl1p_Pdi1p_complex)
   10 H2O + YLL031C_GPI_G6_M9_misf_G2 => 10 D-mannose + YLL031C_GPI_G6_M9_misf_G3  (endoplasmic reticulum)

2439. YLL031C GPI G6 M9 GPImisfoldII (YLL031C_ERAD5A)
   H2O + YLL031C_GPI_G6_M9_misf_G3 => 6-O-2-O-alpha-D-mannosyl-(1-2)-{alpha-D-mannosyl-2-O-((2-aminoethyl)phosphoryl)-(1-2)-alpha-D-mannosyl-(1-6)-2-O-((2-aminoethyl)phosphoryl)-alpha-D-mannosyl-(1-4)-alpha-D-glucosaminyl}-O-inositol-P-ceramide C (C26) + YLL031C_GPI_G6_M9_misf_G4  (endoplasmic reticulum)

2440. YMR006C_GPI_GPI transfer using sugar and lipid dispatched from misfolded GPI protein_GPIR_complex (YMR006C_GPIRIB_sec_GPIR_complex)
   6-O-2-O-alpha-D-mannosyl-(1-2)-{alpha-D-mannosyl-2-O-((2-aminoethyl)phosphoryl)-(1-2)-alpha-D-mannosyl-(1-6)-2-O-((2-aminoethyl)phosphoryl)-alpha-D-mannosyl-(1-4)-alpha-D-glucosaminyl}-O-inositol-P-ceramide C (C26) + YMR006C => H2O + YMR006C_GPI_G6  (endoplasmic reticulum)

2441. YMR006C_GPI_G6_ERNG_NG_OSTC_complex ER N-glycosylation (YMR006C_ERNG_NG_sec_OSTC_complex)
   25 Glucose(3)Mannose(9)GlucoseNAc(2)-PP-dolichol + YMR006C_GPI_G6 => 25 dolichyl phosphate + YMR006C_GPI_G6_G3M9  (endoplasmic reticulum)

2442. YMR006C_GPI_G6_ERNG_FLI_NG_Cwh41p_complex ER Glycan trimming I (YMR006C_ERNG_FLI_NG_sec_Cwh41p_complex)
   25 H2O + YMR006C_GPI_G6_G3M9 => 25 D-glucose + YMR006C_GPI_G6_G2M9  (endoplasmic reticulum)

2443. YMR006C_GPI_G6_ERNG_FLII_NG_Rot2p_complex ER Glycan trimming II (YMR006C_ERNG_FLII_NG_sec_Rot2p_complex)
   25 H2O + YMR006C_GPI_G6_G2M9 => 25 D-glucose + YMR006C_GPI_G6_G1M9  (endoplasmic reticulum)

2444. YMR006C_GPI_G6_ERNG_FLIII_NG_Rot2p_complex ER Glycan trimming III (YMR006C_ERNG_FLIII_NG_sec_Rot2p_complex)
   25 H2O + YMR006C_GPI_G6_G1M9 => 25 D-glucose + YMR006C_GPI_G6_M9  (endoplasmic reticulum)

2445. YMR006C_GPI_G6_ERNG_FLIV_NG_Mns1p_complex ER demanosylation I (YMR006C_ERNG_FLIV_NG_sec_Mns1p_complex)
   25 H2O + YMR006C_GPI_G6_M9 => 25 D-mannose + YMR006C_GPI_G6_M8  (endoplasmic reticulum)

2446. YMR006C_GPI_G6_M8_COPII_GPI_ERGL1C_sec_Sec12p_Sar1p_Sec23p_Sec24p_Emp24p_Erp1p_Erp2p_Erv25p_Bos1p_Bet1p_complex Pre budding complex forming for GPI-anchored proteins (YMR006C_COPII_GPI_ERGL1C_sec_Sec12p_Sar1p_Sec23p_Sec24p_Emp24p_Erp1p_Erp2p_Erv25p_Bos1p_Bet1p_complex)
   H2O + GTP + YMR006C_GPI_G6_M8 => H+ + phosphate + GDP + YMR006C_GPI_G6_M8_GPI_G1_COP  (endoplasmic reticulum)

2447. YMR006C GPI G6 M9 ERAD misfold sec Kar2p complex (YMR006C_misfold_ERAD_sec_Kar2p_complex)
   18 H2O + 18 ATP + YMR006C_GPI_G6_M9 => 18 H+ + 18 phosphate + 18 ADP + YMR006C_GPI_G6_M9_misf  (endoplasmic reticulum)

2448. YMR006C GPI G6 M9 ERAD2B (YMR006C_ERAD2B)
   YMR006C_GPI_G6_M9_misf => YMR006C_GPI_G6_M9_misf_G1  (endoplasmic reticulum)

2449. YMR006C_GPI_G6_M9_ER demanosylation_s_ERAD3A_sec_Mns1p_complex (YMR006C_ERAD3A_sec_Mns1p_complex)
   25 H2O + YMR006C_GPI_G6_M9_misf_G1 => 25 D-mannose + YMR006C_GPI_G6_M9_misf_G2  (endoplasmic reticulum)

2450. YMR006C_GPI_G6_M9_ERNG_FL_NG_Htm1p_Pdi1P complex ER demanosylation (YMR006C_ERAD4A_sec_Mnl1p_Pdi1p_complex)
   25 H2O + YMR006C_GPI_G6_M9_misf_G2 => 25 D-mannose + YMR006C_GPI_G6_M9_misf_G3  (endoplasmic reticulum)

2451. YMR006C GPI G6 M9 GPImisfoldII (YMR006C_ERAD5A)
   H2O + YMR006C_GPI_G6_M9_misf_G3 => 6-O-2-O-alpha-D-mannosyl-(1-2)-{alpha-D-mannosyl-2-O-((2-aminoethyl)phosphoryl)-(1-2)-alpha-D-mannosyl-(1-6)-2-O-((2-aminoethyl)phosphoryl)-alpha-D-mannosyl-(1-4)-alpha-D-glucosaminyl}-O-inositol-P-ceramide C (C26) + YMR006C_GPI_G6_M9_misf_G4  (endoplasmic reticulum)

2452. YMR008C_GPI_GPI transfer using sugar and lipid dispatched from misfolded GPI protein_GPIR_complex (YMR008C_GPIRIB_sec_GPIR_complex)
   6-O-2-O-alpha-D-mannosyl-(1-2)-{alpha-D-mannosyl-2-O-((2-aminoethyl)phosphoryl)-(1-2)-alpha-D-mannosyl-(1-6)-2-O-((2-aminoethyl)phosphoryl)-alpha-D-mannosyl-(1-4)-alpha-D-glucosaminyl}-O-inositol-P-ceramide C (C26) + YMR008C => H2O + YMR008C_GPI_G6  (endoplasmic reticulum)

2453. YMR008C_GPI_G6_ERNG_NG_OSTC_complex ER N-glycosylation (YMR008C_ERNG_NG_sec_OSTC_complex)
   19 Glucose(3)Mannose(9)GlucoseNAc(2)-PP-dolichol + YMR008C_GPI_G6 => 19 dolichyl phosphate + YMR008C_GPI_G6_G3M9  (endoplasmic reticulum)

2454. YMR008C_GPI_G6_ERNG_FLI_NG_Cwh41p_complex ER Glycan trimming I (YMR008C_ERNG_FLI_NG_sec_Cwh41p_complex)
   19 H2O + YMR008C_GPI_G6_G3M9 => 19 D-glucose + YMR008C_GPI_G6_G2M9  (endoplasmic reticulum)

2455. YMR008C_GPI_G6_ERNG_FLII_NG_Rot2p_complex ER Glycan trimming II (YMR008C_ERNG_FLII_NG_sec_Rot2p_complex)
   19 H2O + YMR008C_GPI_G6_G2M9 => 19 D-glucose + YMR008C_GPI_G6_G1M9  (endoplasmic reticulum)

2456. YMR008C_GPI_G6_ERNG_FLIII_NG_Rot2p_complex ER Glycan trimming III (YMR008C_ERNG_FLIII_NG_sec_Rot2p_complex)
   19 H2O + YMR008C_GPI_G6_G1M9 => 19 D-glucose + YMR008C_GPI_G6_M9  (endoplasmic reticulum)

2457. YMR008C_GPI_G6_ERNG_FLIV_NG_Mns1p_complex ER demanosylation I (YMR008C_ERNG_FLIV_NG_sec_Mns1p_complex)
   19 H2O + YMR008C_GPI_G6_M9 => 19 D-mannose + YMR008C_GPI_G6_M8  (endoplasmic reticulum)

2458. YMR008C_GPI_G6_M8_COPII_GPI_ERGL1C_sec_Sec12p_Sar1p_Sec23p_Sec24p_Emp24p_Erp1p_Erp2p_Erv25p_Bos1p_Bet1p_complex Pre budding complex forming for GPI-anchored proteins (YMR008C_COPII_GPI_ERGL1C_sec_Sec12p_Sar1p_Sec23p_Sec24p_Emp24p_Erp1p_Erp2p_Erv25p_Bos1p_Bet1p_complex)
   H2O + GTP + YMR008C_GPI_G6_M8 => H+ + phosphate + GDP + YMR008C_GPI_G6_M8_GPI_G1_COP  (endoplasmic reticulum)

2459. YMR008C GPI G6 M9 ERAD misfold sec Kar2p complex (YMR008C_misfold_ERAD_sec_Kar2p_complex)
   17 H2O + 17 ATP + YMR008C_GPI_G6_M9 => 17 H+ + 17 phosphate + 17 ADP + YMR008C_GPI_G6_M9_misf  (endoplasmic reticulum)

2460. YMR008C GPI G6 M9 ERAD2B (YMR008C_ERAD2B)
   YMR008C_GPI_G6_M9_misf => YMR008C_GPI_G6_M9_misf_G1  (endoplasmic reticulum)

2461. YMR008C_GPI_G6_M9_ER demanosylation_s_ERAD3A_sec_Mns1p_complex (YMR008C_ERAD3A_sec_Mns1p_complex)
   19 H2O + YMR008C_GPI_G6_M9_misf_G1 => 19 D-mannose + YMR008C_GPI_G6_M9_misf_G2  (endoplasmic reticulum)

2462. YMR008C_GPI_G6_M9_ERNG_FL_NG_Htm1p_Pdi1P complex ER demanosylation (YMR008C_ERAD4A_sec_Mnl1p_Pdi1p_complex)
   19 H2O + YMR008C_GPI_G6_M9_misf_G2 => 19 D-mannose + YMR008C_GPI_G6_M9_misf_G3  (endoplasmic reticulum)

2463. YMR008C GPI G6 M9 GPImisfoldII (YMR008C_ERAD5A)
   H2O + YMR008C_GPI_G6_M9_misf_G3 => 6-O-2-O-alpha-D-mannosyl-(1-2)-{alpha-D-mannosyl-2-O-((2-aminoethyl)phosphoryl)-(1-2)-alpha-D-mannosyl-(1-6)-2-O-((2-aminoethyl)phosphoryl)-alpha-D-mannosyl-(1-4)-alpha-D-glucosaminyl}-O-inositol-P-ceramide C (C26) + YMR008C_GPI_G6_M9_misf_G4  (endoplasmic reticulum)

2464. YNL038W_GPI_GPI transfer using sugar and lipid dispatched from misfolded GPI protein_GPIR_complex (YNL038W_GPIRIB_sec_GPIR_complex)
   6-O-2-O-alpha-D-mannosyl-(1-2)-{alpha-D-mannosyl-2-O-((2-aminoethyl)phosphoryl)-(1-2)-alpha-D-mannosyl-(1-6)-2-O-((2-aminoethyl)phosphoryl)-alpha-D-mannosyl-(1-4)-alpha-D-glucosaminyl}-O-inositol-P-ceramide C (C26) + YNL038W => H2O + YNL038W_GPI_G6  (endoplasmic reticulum)

2465. YNL038W GPI G6 ERAD misfold sec Kar2p complex (YNL038W_misfold_ERAD_sec_Kar2p_complex)
   6 H2O + 6 ATP + YNL038W_GPI_G6 => 6 H+ + 6 phosphate + 6 ADP + YNL038W_GPI_G6_misf  (endoplasmic reticulum)

2466. YNL038W GPI G6 ERAD2B (YNL038W_ERAD2B)
   YNL038W_GPI_G6_misf => YNL038W_GPI_G6_misf_G1  (endoplasmic reticulum)

2467. YNL038W_GPI_G6_ER no real function3 (YNL038W_ERAD3B)
   YNL038W_GPI_G6_misf_G1 => YNL038W_GPI_G6_misf_G2  (endoplasmic reticulum)

2468. YNL038W_GPI_G6_ER no real function4 (YNL038W_ERAD4B)
   YNL038W_GPI_G6_misf_G2 => YNL038W_GPI_G6_misf_G3  (endoplasmic reticulum)

2469. YNL038W GPI G6 GPImisfoldII (YNL038W_ERAD5A)
   H2O + YNL038W_GPI_G6_misf_G3 => 6-O-2-O-alpha-D-mannosyl-(1-2)-{alpha-D-mannosyl-2-O-((2-aminoethyl)phosphoryl)-(1-2)-alpha-D-mannosyl-(1-6)-2-O-((2-aminoethyl)phosphoryl)-alpha-D-mannosyl-(1-4)-alpha-D-glucosaminyl}-O-inositol-P-ceramide C (C26) + YNL038W_GPI_G6_misf_G4  (endoplasmic reticulum)

2470. YOL011W_GPI_GPI transfer using sugar and lipid dispatched from misfolded GPI protein_GPIR_complex (YOL011W_GPIRIB_sec_GPIR_complex)
   6-O-2-O-alpha-D-mannosyl-(1-2)-{alpha-D-mannosyl-2-O-((2-aminoethyl)phosphoryl)-(1-2)-alpha-D-mannosyl-(1-6)-2-O-((2-aminoethyl)phosphoryl)-alpha-D-mannosyl-(1-4)-alpha-D-glucosaminyl}-O-inositol-P-ceramide C (C26) + YOL011W => H2O + YOL011W_GPI_G6  (endoplasmic reticulum)

2471. YOL011W_GPI_G6_ERNG_NG_OSTC_complex ER N-glycosylation (YOL011W_ERNG_NG_sec_OSTC_complex)
   14 Glucose(3)Mannose(9)GlucoseNAc(2)-PP-dolichol + YOL011W_GPI_G6 => 14 dolichyl phosphate + YOL011W_GPI_G6_G3M9  (endoplasmic reticulum)

2472. YOL011W_GPI_G6_ERNG_FLI_NG_Cwh41p_complex ER Glycan trimming I (YOL011W_ERNG_FLI_NG_sec_Cwh41p_complex)
   14 H2O + YOL011W_GPI_G6_G3M9 => 14 D-glucose + YOL011W_GPI_G6_G2M9  (endoplasmic reticulum)

2473. YOL011W_GPI_G6_ERNG_FLII_NG_Rot2p_complex ER Glycan trimming II (YOL011W_ERNG_FLII_NG_sec_Rot2p_complex)
   14 H2O + YOL011W_GPI_G6_G2M9 => 14 D-glucose + YOL011W_GPI_G6_G1M9  (endoplasmic reticulum)

2474. YOL011W_GPI_G6_ERNG_FLIII_NG_Rot2p_complex ER Glycan trimming III (YOL011W_ERNG_FLIII_NG_sec_Rot2p_complex)
   14 H2O + YOL011W_GPI_G6_G1M9 => 14 D-glucose + YOL011W_GPI_G6_M9  (endoplasmic reticulum)

2475. YOL011W_GPI_G6_ERNG_FLIV_NG_Mns1p_complex ER demanosylation I (YOL011W_ERNG_FLIV_NG_sec_Mns1p_complex)
   14 H2O + YOL011W_GPI_G6_M9 => 14 D-mannose + YOL011W_GPI_G6_M8  (endoplasmic reticulum)

2476. YOL011W_GPI_G6_M8_COPII_GPI_ERGL1C_sec_Sec12p_Sar1p_Sec23p_Sec24p_Emp24p_Erp1p_Erp2p_Erv25p_Bos1p_Bet1p_complex Pre budding complex forming for GPI-anchored proteins (YOL011W_COPII_GPI_ERGL1C_sec_Sec12p_Sar1p_Sec23p_Sec24p_Emp24p_Erp1p_Erp2p_Erv25p_Bos1p_Bet1p_complex)
   H2O + GTP + YOL011W_GPI_G6_M8 => H+ + phosphate + GDP + YOL011W_GPI_G6_M8_GPI_G1_COP  (endoplasmic reticulum)

2477. YOL011W GPI G6 M9 ERAD misfold sec Kar2p complex (YOL011W_misfold_ERAD_sec_Kar2p_complex)
   17 H2O + 17 ATP + YOL011W_GPI_G6_M9 => 17 H+ + 17 phosphate + 17 ADP + YOL011W_GPI_G6_M9_misf  (endoplasmic reticulum)

2478. YOL011W GPI G6 M9 ERAD2B (YOL011W_ERAD2B)
   YOL011W_GPI_G6_M9_misf => YOL011W_GPI_G6_M9_misf_G1  (endoplasmic reticulum)

2479. YOL011W_GPI_G6_M9_ER demanosylation_s_ERAD3A_sec_Mns1p_complex (YOL011W_ERAD3A_sec_Mns1p_complex)
   14 H2O + YOL011W_GPI_G6_M9_misf_G1 => 14 D-mannose + YOL011W_GPI_G6_M9_misf_G2  (endoplasmic reticulum)

2480. YOL011W_GPI_G6_M9_ERNG_FL_NG_Htm1p_Pdi1P complex ER demanosylation (YOL011W_ERAD4A_sec_Mnl1p_Pdi1p_complex)
   14 H2O + YOL011W_GPI_G6_M9_misf_G2 => 14 D-mannose + YOL011W_GPI_G6_M9_misf_G3  (endoplasmic reticulum)

2481. YOL011W GPI G6 M9 GPImisfoldII (YOL011W_ERAD5A)
   H2O + YOL011W_GPI_G6_M9_misf_G3 => 6-O-2-O-alpha-D-mannosyl-(1-2)-{alpha-D-mannosyl-2-O-((2-aminoethyl)phosphoryl)-(1-2)-alpha-D-mannosyl-(1-6)-2-O-((2-aminoethyl)phosphoryl)-alpha-D-mannosyl-(1-4)-alpha-D-glucosaminyl}-O-inositol-P-ceramide C (C26) + YOL011W_GPI_G6_M9_misf_G4  (endoplasmic reticulum)

2482. YOR149C_GPI_GPI transfer using sugar and lipid dispatched from misfolded GPI protein_GPIR_complex (YOR149C_GPIRIB_sec_GPIR_complex)
   6-O-2-O-alpha-D-mannosyl-(1-2)-{alpha-D-mannosyl-2-O-((2-aminoethyl)phosphoryl)-(1-2)-alpha-D-mannosyl-(1-6)-2-O-((2-aminoethyl)phosphoryl)-alpha-D-mannosyl-(1-4)-alpha-D-glucosaminyl}-O-inositol-P-ceramide C (C26) + YOR149C => H2O + YOR149C_GPI_G6  (endoplasmic reticulum)

2483. YOR149C_GPI_G6_ERNG_NG_OSTC_complex ER N-glycosylation (YOR149C_ERNG_NG_sec_OSTC_complex)
   2 Glucose(3)Mannose(9)GlucoseNAc(2)-PP-dolichol + YOR149C_GPI_G6 => 2 dolichyl phosphate + YOR149C_GPI_G6_G3M9  (endoplasmic reticulum)

2484. YOR149C_GPI_G6_ERNG_FLI_NG_Cwh41p_complex ER Glycan trimming I (YOR149C_ERNG_FLI_NG_sec_Cwh41p_complex)
   2 H2O + YOR149C_GPI_G6_G3M9 => 2 D-glucose + YOR149C_GPI_G6_G2M9  (endoplasmic reticulum)

2485. YOR149C_GPI_G6_ERNG_FLII_NG_Rot2p_complex ER Glycan trimming II (YOR149C_ERNG_FLII_NG_sec_Rot2p_complex)
   2 H2O + YOR149C_GPI_G6_G2M9 => 2 D-glucose + YOR149C_GPI_G6_G1M9  (endoplasmic reticulum)

2486. YOR149C_GPI_G6_ERNG_FLIII_NG_Rot2p_complex ER Glycan trimming III (YOR149C_ERNG_FLIII_NG_sec_Rot2p_complex)
   2 H2O + YOR149C_GPI_G6_G1M9 => 2 D-glucose + YOR149C_GPI_G6_M9  (endoplasmic reticulum)

2487. YOR149C_GPI_G6_ERNG_FLIV_NG_Mns1p_complex ER demanosylation I (YOR149C_ERNG_FLIV_NG_sec_Mns1p_complex)
   2 H2O + YOR149C_GPI_G6_M9 => 2 D-mannose + YOR149C_GPI_G6_M8  (endoplasmic reticulum)

2488. YOR149C_GPI_G6_M8_COPII_GPI_ERGL1C_sec_Sec12p_Sar1p_Sec23p_Sec24p_Emp24p_Erp1p_Erp2p_Erv25p_Bos1p_Bet1p_complex Pre budding complex forming for GPI-anchored proteins (YOR149C_COPII_GPI_ERGL1C_sec_Sec12p_Sar1p_Sec23p_Sec24p_Emp24p_Erp1p_Erp2p_Erv25p_Bos1p_Bet1p_complex)
   H2O + GTP + YOR149C_GPI_G6_M8 => H+ + phosphate + GDP + YOR149C_GPI_G6_M8_GPI_G1_COP  (endoplasmic reticulum)

2489. YOR149C GPI G6 M9 ERAD misfold sec Kar2p complex (YOR149C_misfold_ERAD_sec_Kar2p_complex)
   13 H2O + 13 ATP + YOR149C_GPI_G6_M9 => 13 H+ + 13 phosphate + 13 ADP + YOR149C_GPI_G6_M9_misf  (endoplasmic reticulum)

2490. YOR149C GPI G6 M9 ERAD2B (YOR149C_ERAD2B)
   YOR149C_GPI_G6_M9_misf => YOR149C_GPI_G6_M9_misf_G1  (endoplasmic reticulum)

2491. YOR149C_GPI_G6_M9_ER demanosylation_s_ERAD3A_sec_Mns1p_complex (YOR149C_ERAD3A_sec_Mns1p_complex)
   2 H2O + YOR149C_GPI_G6_M9_misf_G1 => 2 D-mannose + YOR149C_GPI_G6_M9_misf_G2  (endoplasmic reticulum)

2492. YOR149C_GPI_G6_M9_ERNG_FL_NG_Htm1p_Pdi1P complex ER demanosylation (YOR149C_ERAD4A_sec_Mnl1p_Pdi1p_complex)
   2 H2O + YOR149C_GPI_G6_M9_misf_G2 => 2 D-mannose + YOR149C_GPI_G6_M9_misf_G3  (endoplasmic reticulum)

2493. YOR149C GPI G6 M9 GPImisfoldII (YOR149C_ERAD5A)
   H2O + YOR149C_GPI_G6_M9_misf_G3 => 6-O-2-O-alpha-D-mannosyl-(1-2)-{alpha-D-mannosyl-2-O-((2-aminoethyl)phosphoryl)-(1-2)-alpha-D-mannosyl-(1-6)-2-O-((2-aminoethyl)phosphoryl)-alpha-D-mannosyl-(1-4)-alpha-D-glucosaminyl}-O-inositol-P-ceramide C (C26) + YOR149C_GPI_G6_M9_misf_G4  (endoplasmic reticulum)

2494. YPL076W_GPI_GPI transfer using sugar and lipid dispatched from misfolded GPI protein_GPIR_complex (YPL076W_GPIRIB_sec_GPIR_complex)
   6-O-2-O-alpha-D-mannosyl-(1-2)-{alpha-D-mannosyl-2-O-((2-aminoethyl)phosphoryl)-(1-2)-alpha-D-mannosyl-(1-6)-2-O-((2-aminoethyl)phosphoryl)-alpha-D-mannosyl-(1-4)-alpha-D-glucosaminyl}-O-inositol-P-ceramide C (C26) + YPL076W => H2O + YPL076W_GPI_G6  (endoplasmic reticulum)

2495. YPL076W GPI G6 ERAD misfold sec Kar2p complex (YPL076W_misfold_ERAD_sec_Kar2p_complex)
   7 H2O + 7 ATP + YPL076W_GPI_G6 => 7 H+ + 7 phosphate + 7 ADP + YPL076W_GPI_G6_misf  (endoplasmic reticulum)

2496. YPL076W GPI G6 ERAD2B (YPL076W_ERAD2B)
   YPL076W_GPI_G6_misf => YPL076W_GPI_G6_misf_G1  (endoplasmic reticulum)

2497. YPL076W_GPI_G6_ER no real function3 (YPL076W_ERAD3B)
   YPL076W_GPI_G6_misf_G1 => YPL076W_GPI_G6_misf_G2  (endoplasmic reticulum)

2498. YPL076W_GPI_G6_ER no real function4 (YPL076W_ERAD4B)
   YPL076W_GPI_G6_misf_G2 => YPL076W_GPI_G6_misf_G3  (endoplasmic reticulum)

2499. YPL076W GPI G6 GPImisfoldII (YPL076W_ERAD5A)
   H2O + YPL076W_GPI_G6_misf_G3 => 6-O-2-O-alpha-D-mannosyl-(1-2)-{alpha-D-mannosyl-2-O-((2-aminoethyl)phosphoryl)-(1-2)-alpha-D-mannosyl-(1-6)-2-O-((2-aminoethyl)phosphoryl)-alpha-D-mannosyl-(1-4)-alpha-D-glucosaminyl}-O-inositol-P-ceramide C (C26) + YPL076W_GPI_G6_misf_G4  (endoplasmic reticulum)

2500. YPL175W_GPI_GPI transfer using sugar and lipid dispatched from misfolded GPI protein_GPIR_complex (YPL175W_GPIRIB_sec_GPIR_complex)
   6-O-2-O-alpha-D-mannosyl-(1-2)-{alpha-D-mannosyl-2-O-((2-aminoethyl)phosphoryl)-(1-2)-alpha-D-mannosyl-(1-6)-2-O-((2-aminoethyl)phosphoryl)-alpha-D-mannosyl-(1-4)-alpha-D-glucosaminyl}-O-inositol-P-ceramide C (C26) + YPL175W => H2O + YPL175W_GPI_G6  (endoplasmic reticulum)

2501. YPL175W GPI G6 ERAD misfold sec Kar2p complex (YPL175W_misfold_ERAD_sec_Kar2p_complex)
   11 H2O + 11 ATP + YPL175W_GPI_G6 => 11 H+ + 11 phosphate + 11 ADP + YPL175W_GPI_G6_misf  (endoplasmic reticulum)

2502. YPL175W GPI G6 ERAD2B (YPL175W_ERAD2B)
   YPL175W_GPI_G6_misf => YPL175W_GPI_G6_misf_G1  (endoplasmic reticulum)

2503. YPL175W_GPI_G6_ER no real function3 (YPL175W_ERAD3B)
   YPL175W_GPI_G6_misf_G1 => YPL175W_GPI_G6_misf_G2  (endoplasmic reticulum)

2504. YPL175W_GPI_G6_ER no real function4 (YPL175W_ERAD4B)
   YPL175W_GPI_G6_misf_G2 => YPL175W_GPI_G6_misf_G3  (endoplasmic reticulum)

2505. YPL175W GPI G6 GPImisfoldII (YPL175W_ERAD5A)
   H2O + YPL175W_GPI_G6_misf_G3 => 6-O-2-O-alpha-D-mannosyl-(1-2)-{alpha-D-mannosyl-2-O-((2-aminoethyl)phosphoryl)-(1-2)-alpha-D-mannosyl-(1-6)-2-O-((2-aminoethyl)phosphoryl)-alpha-D-mannosyl-(1-4)-alpha-D-glucosaminyl}-O-inositol-P-ceramide C (C26) + YPL175W_GPI_G6_misf_G4  (endoplasmic reticulum)

2506. YCR017C_GPI_GPI transfer using sugar and lipid dispatched from misfolded GPI protein_GPIR_complex (YCR017C_GPIRIB_sec_GPIR_complex)
   6-O-2-O-alpha-D-mannosyl-(1-2)-{alpha-D-mannosyl-2-O-((2-aminoethyl)phosphoryl)-(1-2)-alpha-D-mannosyl-(1-6)-2-O-((2-aminoethyl)phosphoryl)-alpha-D-mannosyl-(1-4)-alpha-D-glucosaminyl}-O-inositol-P-ceramide C (C26) + YCR017C => H2O + YCR017C_GPI_G6  (endoplasmic reticulum)

2507. YCR017C_GPI_G6_ERNG_NG_OSTC_complex ER N-glycosylation (YCR017C_ERNG_NG_sec_OSTC_complex)
   5 Glucose(3)Mannose(9)GlucoseNAc(2)-PP-dolichol + YCR017C_GPI_G6 => 5 dolichyl phosphate + YCR017C_GPI_G6_G3M9  (endoplasmic reticulum)

2508. YCR017C_GPI_G6_ERNG_FLI_NG_Cwh41p_complex ER Glycan trimming I (YCR017C_ERNG_FLI_NG_sec_Cwh41p_complex)
   5 H2O + YCR017C_GPI_G6_G3M9 => 5 D-glucose + YCR017C_GPI_G6_G2M9  (endoplasmic reticulum)

2509. YCR017C_GPI_G6_ERNG_FLII_NG_Rot2p_complex ER Glycan trimming II (YCR017C_ERNG_FLII_NG_sec_Rot2p_complex)
   5 H2O + YCR017C_GPI_G6_G2M9 => 5 D-glucose + YCR017C_GPI_G6_G1M9  (endoplasmic reticulum)

2510. YCR017C_GPI_G6_ERNG_FLIII_NG_Rot2p_complex ER Glycan trimming III (YCR017C_ERNG_FLIII_NG_sec_Rot2p_complex)
   5 H2O + YCR017C_GPI_G6_G1M9 => 5 D-glucose + YCR017C_GPI_G6_M9  (endoplasmic reticulum)

2511. YCR017C_GPI_G6_ERNG_FLIV_NG_Mns1p_complex ER demanosylation I (YCR017C_ERNG_FLIV_NG_sec_Mns1p_complex)
   5 H2O + YCR017C_GPI_G6_M9 => 5 D-mannose + YCR017C_GPI_G6_M8  (endoplasmic reticulum)

2512. YCR017C_GPI_G6_M8_COPII_GPI_ERGL1C_sec_Sec12p_Sar1p_Sec23p_Sec24p_Emp24p_Erp1p_Erp2p_Erv25p_Bos1p_Bet1p_complex Pre budding complex forming for GPI-anchored proteins (YCR017C_COPII_GPI_ERGL1C_sec_Sec12p_Sar1p_Sec23p_Sec24p_Emp24p_Erp1p_Erp2p_Erv25p_Bos1p_Bet1p_complex)
   H2O + GTP + YCR017C_GPI_G6_M8 => H+ + phosphate + GDP + YCR017C_GPI_G6_M8_GPI_G1_COP  (endoplasmic reticulum)

2513. YCR017C GPI G6 M9 ERAD misfold sec Kar2p complex (YCR017C_misfold_ERAD_sec_Kar2p_complex)
   24 H2O + 24 ATP + YCR017C_GPI_G6_M9 => 24 H+ + 24 phosphate + 24 ADP + YCR017C_GPI_G6_M9_misf  (endoplasmic reticulum)

2514. YCR017C GPI G6 M9 ERAD2B (YCR017C_ERAD2B)
   YCR017C_GPI_G6_M9_misf => YCR017C_GPI_G6_M9_misf_G1  (endoplasmic reticulum)

2515. YCR017C_GPI_G6_M9_ER demanosylation_s_ERAD3A_sec_Mns1p_complex (YCR017C_ERAD3A_sec_Mns1p_complex)
   5 H2O + YCR017C_GPI_G6_M9_misf_G1 => 5 D-mannose + YCR017C_GPI_G6_M9_misf_G2  (endoplasmic reticulum)

2516. YCR017C_GPI_G6_M9_ERNG_FL_NG_Htm1p_Pdi1P complex ER demanosylation (YCR017C_ERAD4A_sec_Mnl1p_Pdi1p_complex)
   5 H2O + YCR017C_GPI_G6_M9_misf_G2 => 5 D-mannose + YCR017C_GPI_G6_M9_misf_G3  (endoplasmic reticulum)

2517. YCR017C GPI G6 M9 GPImisfoldII (YCR017C_ERAD5A)
   H2O + YCR017C_GPI_G6_M9_misf_G3 => 6-O-2-O-alpha-D-mannosyl-(1-2)-{alpha-D-mannosyl-2-O-((2-aminoethyl)phosphoryl)-(1-2)-alpha-D-mannosyl-(1-6)-2-O-((2-aminoethyl)phosphoryl)-alpha-D-mannosyl-(1-4)-alpha-D-glucosaminyl}-O-inositol-P-ceramide C (C26) + YCR017C_GPI_G6_M9_misf_G4  (endoplasmic reticulum)

2518. YDR331W_DSB_GPI_GPI transfer using sugar and lipid dispatched from misfolded GPI protein_GPIR_complex (YDR331W_GPIRIB_sec_GPIR_complex)
   6-O-2-O-alpha-D-mannosyl-(1-2)-{alpha-D-mannosyl-2-O-((2-aminoethyl)phosphoryl)-(1-2)-alpha-D-mannosyl-(1-6)-2-O-((2-aminoethyl)phosphoryl)-alpha-D-mannosyl-(1-4)-alpha-D-glucosaminyl}-O-inositol-P-ceramide C (C26) + YDR331W_DSB => H2O + YDR331W_DSB_GPI_G6  (endoplasmic reticulum)

2519. YDR331W_DSB_GPI_G6_ERNG_NG_OSTC_complex ER N-glycosylation (YDR331W_ERNG_NG_sec_OSTC_complex)
   2 Glucose(3)Mannose(9)GlucoseNAc(2)-PP-dolichol + YDR331W_DSB_GPI_G6 => 2 dolichyl phosphate + YDR331W_DSB_GPI_G6_G3M9  (endoplasmic reticulum)

2520. YDR331W_DSB_GPI_G6_ERNG_FLI_NG_Cwh41p_complex ER Glycan trimming I (YDR331W_ERNG_FLI_NG_sec_Cwh41p_complex)
   2 H2O + YDR331W_DSB_GPI_G6_G3M9 => 2 D-glucose + YDR331W_DSB_GPI_G6_G2M9  (endoplasmic reticulum)

2521. YDR331W_DSB_GPI_G6_ERNG_FLII_NG_Rot2p_complex ER Glycan trimming II (YDR331W_ERNG_FLII_NG_sec_Rot2p_complex)
   2 H2O + YDR331W_DSB_GPI_G6_G2M9 => 2 D-glucose + YDR331W_DSB_GPI_G6_G1M9  (endoplasmic reticulum)

2522. YDR331W_DSB_GPI_G6_ERNG_FLIII_NG_Rot2p_complex ER Glycan trimming III (YDR331W_ERNG_FLIII_NG_sec_Rot2p_complex)
   2 H2O + YDR331W_DSB_GPI_G6_G1M9 => 2 D-glucose + YDR331W_DSB_GPI_G6_M9  (endoplasmic reticulum)

2523. YDR331W_DSB_GPI_G6_ERNG_FLIV_NG_Mns1p_complex ER demanosylation I (YDR331W_ERNG_FLIV_NG_sec_Mns1p_complex)
   2 H2O + YDR331W_DSB_GPI_G6_M9 => 2 D-mannose + YDR331W_DSB_GPI_G6_M8  (endoplasmic reticulum)

2524. YDR331W_DSB_GPI_G6_M8_COPII_GPI_ERGL1C_sec_Sec12p_Sar1p_Sec23p_Sec24p_Emp24p_Erp1p_Erp2p_Erv25p_Bos1p_Bet1p_complex Pre budding complex forming for GPI-anchored proteins (YDR331W_COPII_GPI_ERGL1C_sec_Sec12p_Sar1p_Sec23p_Sec24p_Emp24p_Erp1p_Erp2p_Erv25p_Bos1p_Bet1p_complex)
   H2O + GTP + YDR331W_DSB_GPI_G6_M8 => H+ + phosphate + GDP + YDR331W_DSB_GPI_G6_M8_GPI_G1_COP  (endoplasmic reticulum)

2525. YDR331W DSB GPI G6 M9 ERAD misfold sec Kar2p complex (YDR331W_misfold_ERAD_sec_Kar2p_complex)
   10 H2O + 10 ATP + YDR331W_DSB_GPI_G6_M9 => 10 H+ + 10 phosphate + 10 ADP + YDR331W_DSB_GPI_G6_M9_misf  (endoplasmic reticulum)

2526. YDR331W DSB GPI G6 M9 ERAD2A sec Pdi1p complex (YDR331W_ERAD2A_sec_Pdi1p_complex)
   2 glutathione + YDR331W_DSB_GPI_G6_M9_misf => 2 H+ + glutathione disulfide + YDR331W_DSB_GPI_G6_M9_misf_G1  (endoplasmic reticulum)

2527. YDR331W_DSB_GPI_G6_M9_ER demanosylation_s_ERAD3A_sec_Mns1p_complex (YDR331W_ERAD3A_sec_Mns1p_complex)
   2 H2O + YDR331W_DSB_GPI_G6_M9_misf_G1 => 2 D-mannose + YDR331W_DSB_GPI_G6_M9_misf_G2  (endoplasmic reticulum)

2528. YDR331W_DSB_GPI_G6_M9_ERNG_FL_NG_Htm1p_Pdi1P complex ER demanosylation (YDR331W_ERAD4A_sec_Mnl1p_Pdi1p_complex)
   2 H2O + YDR331W_DSB_GPI_G6_M9_misf_G2 => 2 D-mannose + YDR331W_DSB_GPI_G6_M9_misf_G3  (endoplasmic reticulum)

2529. YDR331W DSB GPI G6 M9 GPImisfoldII (YDR331W_ERAD5A)
   H2O + YDR331W_DSB_GPI_G6_M9_misf_G3 => 6-O-2-O-alpha-D-mannosyl-(1-2)-{alpha-D-mannosyl-2-O-((2-aminoethyl)phosphoryl)-(1-2)-alpha-D-mannosyl-(1-6)-2-O-((2-aminoethyl)phosphoryl)-alpha-D-mannosyl-(1-4)-alpha-D-glucosaminyl}-O-inositol-P-ceramide C (C26) + YDR331W_DSB_GPI_G6_M9_misf_G4  (endoplasmic reticulum)

2530. YDR434W_GPI_GPI transfer using sugar and lipid dispatched from misfolded GPI protein_GPIR_complex (YDR434W_GPIRIB_sec_GPIR_complex)
   6-O-2-O-alpha-D-mannosyl-(1-2)-{alpha-D-mannosyl-2-O-((2-aminoethyl)phosphoryl)-(1-2)-alpha-D-mannosyl-(1-6)-2-O-((2-aminoethyl)phosphoryl)-alpha-D-mannosyl-(1-4)-alpha-D-glucosaminyl}-O-inositol-P-ceramide C (C26) + YDR434W => H2O + YDR434W_GPI_G6  (endoplasmic reticulum)

2531. YDR434W_GPI_G6_ERNG_NG_OSTC_complex ER N-glycosylation (YDR434W_ERNG_NG_sec_OSTC_complex)
   5 Glucose(3)Mannose(9)GlucoseNAc(2)-PP-dolichol + YDR434W_GPI_G6 => 5 dolichyl phosphate + YDR434W_GPI_G6_G3M9  (endoplasmic reticulum)

2532. YDR434W_GPI_G6_ERNG_FLI_NG_Cwh41p_complex ER Glycan trimming I (YDR434W_ERNG_FLI_NG_sec_Cwh41p_complex)
   5 H2O + YDR434W_GPI_G6_G3M9 => 5 D-glucose + YDR434W_GPI_G6_G2M9  (endoplasmic reticulum)

2533. YDR434W_GPI_G6_ERNG_FLII_NG_Rot2p_complex ER Glycan trimming II (YDR434W_ERNG_FLII_NG_sec_Rot2p_complex)
   5 H2O + YDR434W_GPI_G6_G2M9 => 5 D-glucose + YDR434W_GPI_G6_G1M9  (endoplasmic reticulum)

2534. YDR434W_GPI_G6_ERNG_FLIII_NG_Rot2p_complex ER Glycan trimming III (YDR434W_ERNG_FLIII_NG_sec_Rot2p_complex)
   5 H2O + YDR434W_GPI_G6_G1M9 => 5 D-glucose + YDR434W_GPI_G6_M9  (endoplasmic reticulum)

2535. YDR434W_GPI_G6_ERNG_FLIV_NG_Mns1p_complex ER demanosylation I (YDR434W_ERNG_FLIV_NG_sec_Mns1p_complex)
   5 H2O + YDR434W_GPI_G6_M9 => 5 D-mannose + YDR434W_GPI_G6_M8  (endoplasmic reticulum)

2536. YDR434W_GPI_G6_M8_COPII_GPI_ERGL1C_sec_Sec12p_Sar1p_Sec23p_Sec24p_Emp24p_Erp1p_Erp2p_Erv25p_Bos1p_Bet1p_complex Pre budding complex forming for GPI-anchored proteins (YDR434W_COPII_GPI_ERGL1C_sec_Sec12p_Sar1p_Sec23p_Sec24p_Emp24p_Erp1p_Erp2p_Erv25p_Bos1p_Bet1p_complex)
   H2O + GTP + YDR434W_GPI_G6_M8 => H+ + phosphate + GDP + YDR434W_GPI_G6_M8_GPI_G1_COP  (endoplasmic reticulum)

2537. YDR434W GPI G6 M9 ERAD misfold sec Kar2p complex (YDR434W_misfold_ERAD_sec_Kar2p_complex)
   13 H2O + 13 ATP + YDR434W_GPI_G6_M9 => 13 H+ + 13 phosphate + 13 ADP + YDR434W_GPI_G6_M9_misf  (endoplasmic reticulum)

2538. YDR434W GPI G6 M9 ERAD2B (YDR434W_ERAD2B)
   YDR434W_GPI_G6_M9_misf => YDR434W_GPI_G6_M9_misf_G1  (endoplasmic reticulum)

2539. YDR434W_GPI_G6_M9_ER demanosylation_s_ERAD3A_sec_Mns1p_complex (YDR434W_ERAD3A_sec_Mns1p_complex)
   5 H2O + YDR434W_GPI_G6_M9_misf_G1 => 5 D-mannose + YDR434W_GPI_G6_M9_misf_G2  (endoplasmic reticulum)

2540. YDR434W_GPI_G6_M9_ERNG_FL_NG_Htm1p_Pdi1P complex ER demanosylation (YDR434W_ERAD4A_sec_Mnl1p_Pdi1p_complex)
   5 H2O + YDR434W_GPI_G6_M9_misf_G2 => 5 D-mannose + YDR434W_GPI_G6_M9_misf_G3  (endoplasmic reticulum)

2541. YDR434W GPI G6 M9 GPImisfoldII (YDR434W_ERAD5A)
   H2O + YDR434W_GPI_G6_M9_misf_G3 => 6-O-2-O-alpha-D-mannosyl-(1-2)-{alpha-D-mannosyl-2-O-((2-aminoethyl)phosphoryl)-(1-2)-alpha-D-mannosyl-(1-6)-2-O-((2-aminoethyl)phosphoryl)-alpha-D-mannosyl-(1-4)-alpha-D-glucosaminyl}-O-inositol-P-ceramide C (C26) + YDR434W_GPI_G6_M9_misf_G4  (endoplasmic reticulum)

2542. YFL025C_GPI_GPI transfer using sugar and lipid dispatched from misfolded GPI protein_GPIR_complex (YFL025C_GPIRIB_sec_GPIR_complex)
   6-O-2-O-alpha-D-mannosyl-(1-2)-{alpha-D-mannosyl-2-O-((2-aminoethyl)phosphoryl)-(1-2)-alpha-D-mannosyl-(1-6)-2-O-((2-aminoethyl)phosphoryl)-alpha-D-mannosyl-(1-4)-alpha-D-glucosaminyl}-O-inositol-P-ceramide C (C26) + YFL025C => H2O + YFL025C_GPI_G6  (endoplasmic reticulum)

2543. YFL025C_GPI_G6_ERNG_NG_OSTC_complex ER N-glycosylation (YFL025C_ERNG_NG_sec_OSTC_complex)
   11 Glucose(3)Mannose(9)GlucoseNAc(2)-PP-dolichol + YFL025C_GPI_G6 => 11 dolichyl phosphate + YFL025C_GPI_G6_G3M9  (endoplasmic reticulum)

2544. YFL025C_GPI_G6_ERNG_FLI_NG_Cwh41p_complex ER Glycan trimming I (YFL025C_ERNG_FLI_NG_sec_Cwh41p_complex)
   11 H2O + YFL025C_GPI_G6_G3M9 => 11 D-glucose + YFL025C_GPI_G6_G2M9  (endoplasmic reticulum)

2545. YFL025C_GPI_G6_ERNG_FLII_NG_Rot2p_complex ER Glycan trimming II (YFL025C_ERNG_FLII_NG_sec_Rot2p_complex)
   11 H2O + YFL025C_GPI_G6_G2M9 => 11 D-glucose + YFL025C_GPI_G6_G1M9  (endoplasmic reticulum)

2546. YFL025C_GPI_G6_ERNG_FLIII_NG_Rot2p_complex ER Glycan trimming III (YFL025C_ERNG_FLIII_NG_sec_Rot2p_complex)
   11 H2O + YFL025C_GPI_G6_G1M9 => 11 D-glucose + YFL025C_GPI_G6_M9  (endoplasmic reticulum)

2547. YFL025C_GPI_G6_ERNG_FLIV_NG_Mns1p_complex ER demanosylation I (YFL025C_ERNG_FLIV_NG_sec_Mns1p_complex)
   11 H2O + YFL025C_GPI_G6_M9 => 11 D-mannose + YFL025C_GPI_G6_M8  (endoplasmic reticulum)

2548. YFL025C_GPI_G6_M8_COPII_GPI_ERGL1C_sec_Sec12p_Sar1p_Sec23p_Sec24p_Emp24p_Erp1p_Erp2p_Erv25p_Bos1p_Bet1p_complex Pre budding complex forming for GPI-anchored proteins (YFL025C_COPII_GPI_ERGL1C_sec_Sec12p_Sar1p_Sec23p_Sec24p_Emp24p_Erp1p_Erp2p_Erv25p_Bos1p_Bet1p_complex)
   H2O + GTP + YFL025C_GPI_G6_M8 => H+ + phosphate + GDP + YFL025C_GPI_G6_M8_GPI_G1_COP  (endoplasmic reticulum)

2549. YFL025C GPI G6 M9 ERAD misfold sec Kar2p complex (YFL025C_misfold_ERAD_sec_Kar2p_complex)
   26 H2O + 26 ATP + YFL025C_GPI_G6_M9 => 26 H+ + 26 phosphate + 26 ADP + YFL025C_GPI_G6_M9_misf  (endoplasmic reticulum)

2550. YFL025C GPI G6 M9 ERAD2B (YFL025C_ERAD2B)
   YFL025C_GPI_G6_M9_misf => YFL025C_GPI_G6_M9_misf_G1  (endoplasmic reticulum)

2551. YFL025C_GPI_G6_M9_ER demanosylation_s_ERAD3A_sec_Mns1p_complex (YFL025C_ERAD3A_sec_Mns1p_complex)
   11 H2O + YFL025C_GPI_G6_M9_misf_G1 => 11 D-mannose + YFL025C_GPI_G6_M9_misf_G2  (endoplasmic reticulum)

2552. YFL025C_GPI_G6_M9_ERNG_FL_NG_Htm1p_Pdi1P complex ER demanosylation (YFL025C_ERAD4A_sec_Mnl1p_Pdi1p_complex)
   11 H2O + YFL025C_GPI_G6_M9_misf_G2 => 11 D-mannose + YFL025C_GPI_G6_M9_misf_G3  (endoplasmic reticulum)

2553. YFL025C GPI G6 M9 GPImisfoldII (YFL025C_ERAD5A)
   H2O + YFL025C_GPI_G6_M9_misf_G3 => 6-O-2-O-alpha-D-mannosyl-(1-2)-{alpha-D-mannosyl-2-O-((2-aminoethyl)phosphoryl)-(1-2)-alpha-D-mannosyl-(1-6)-2-O-((2-aminoethyl)phosphoryl)-alpha-D-mannosyl-(1-4)-alpha-D-glucosaminyl}-O-inositol-P-ceramide C (C26) + YFL025C_GPI_G6_M9_misf_G4  (endoplasmic reticulum)

2554. YHR188C_DSB_GPI_GPI transfer using sugar and lipid dispatched from misfolded GPI protein_GPIR_complex (YHR188C_GPIRIB_sec_GPIR_complex)
   6-O-2-O-alpha-D-mannosyl-(1-2)-{alpha-D-mannosyl-2-O-((2-aminoethyl)phosphoryl)-(1-2)-alpha-D-mannosyl-(1-6)-2-O-((2-aminoethyl)phosphoryl)-alpha-D-mannosyl-(1-4)-alpha-D-glucosaminyl}-O-inositol-P-ceramide C (C26) + YHR188C_DSB => H2O + YHR188C_DSB_GPI_G6  (endoplasmic reticulum)

2555. YHR188C_DSB_GPI_G6_ERNG_NG_OSTC_complex ER N-glycosylation (YHR188C_ERNG_NG_sec_OSTC_complex)
   Glucose(3)Mannose(9)GlucoseNAc(2)-PP-dolichol + YHR188C_DSB_GPI_G6 => dolichyl phosphate + YHR188C_DSB_GPI_G6_G3M9  (endoplasmic reticulum)

2556. YHR188C_DSB_GPI_G6_ERNG_FLI_NG_Cwh41p_complex ER Glycan trimming I (YHR188C_ERNG_FLI_NG_sec_Cwh41p_complex)
   H2O + YHR188C_DSB_GPI_G6_G3M9 => D-glucose + YHR188C_DSB_GPI_G6_G2M9  (endoplasmic reticulum)

2557. YHR188C_DSB_GPI_G6_ERNG_FLII_NG_Rot2p_complex ER Glycan trimming II (YHR188C_ERNG_FLII_NG_sec_Rot2p_complex)
   H2O + YHR188C_DSB_GPI_G6_G2M9 => D-glucose + YHR188C_DSB_GPI_G6_G1M9  (endoplasmic reticulum)

2558. YHR188C_DSB_GPI_G6_ERNG_FLIII_NG_Rot2p_complex ER Glycan trimming III (YHR188C_ERNG_FLIII_NG_sec_Rot2p_complex)
   H2O + YHR188C_DSB_GPI_G6_G1M9 => D-glucose + YHR188C_DSB_GPI_G6_M9  (endoplasmic reticulum)